# Fatty Acid Oxidation (Octanoate) (SMP0371050)

Organism: Escherichia coli IHE3034
Category: Metabolite Pathway / Metabolic
Propagated by homology from SMP0001038

## Summary
Fatty acid oxidation is also known as beta-oxidation. Fatty acids are an important energy source because they are anhydrous and can be reduced. Fatty acids are good sources of energy as they yield more energy than carbohydrates. The fatty acid oxidation pathway degrades fatty acids into acetyl-CoA under anaerobic and aerobic conditions. Enzymes of this pathway can process short and long chain fatty acids. The first step in the pathway is the conversion of acyl-CoA to enoyl-CoA. The pathway continues in a cycle, each turn removing two carbon atoms from the input acyl-CoA to produce acetyl-CoA. Each turn also produces NADH.

## References
PMID 9748275, PMID 9097039, PMID 9278503, PMID 16738553, PMID 9205837, PMID 2191949, PMID 2204034, PMID 1699931, PMID 19165319